Transport, periplasmatic in Salmonella enterica subsp enterica serovar Heidelberg str SL486 (part 1 of 2)
Subsystem of AGORA2 Salmonella enterica subsp enterica serovar Heidelberg str SL486, a genome-scale metabolic model of Salmonella enterica subsp enterica serovar Heidelberg str SL486, version 2.01. It holds 423 reactions.

1. (S)-propane-1,2-diol diffusion extracellular to periplasm
   (S)-propane-1,2-diol [extracellular space] <=> (S)-propane-1,2-diol [periplasm]

2. S-Propane-1,2-diol facilitated transport, periplasmatic
   (S)-propane-1,2-diol [periplasm] <=> (S)-propane-1,2-diol [cytosol]

3. 1,5-Diaminopentane diffusion extracellular to periplasm
   1,5-Diaminopentane [extracellular space] <=> 1,5-Diaminopentane [periplasm]

4. Lysine/Cadaverine antiporter, periplasmatic
   1,5-Diaminopentane [cytosol] + H+ [periplasm] + L-lysine [periplasm] <=> 1,5-Diaminopentane [periplasm] + H+ [cytosol] + L-lysine [cytosol]

5. L-lysine reversible transport via proton symport, periplasmatic
   H+ [periplasm] + L-lysine [periplasm] <=> H+ [cytosol] + L-lysine [cytosol]

6. L-lysine transport out via proton antiport (cytoplasm to extracellular), periplasmatic
   H+ [periplasm] + L-lysine [cytosol] => H+ [cytosol] + L-lysine [periplasm]

7. L-lysine diffusion extracellular to periplasm
   L-lysine [extracellular space] <=> L-lysine [periplasm]

8. L-lysine transport via ABC system, periplasmatic, EC 3.6.3.21
   ATP [cytosol] + H2O [cytosol] + L-lysine [periplasm] => ADP [cytosol] + H+ [cytosol] + L-lysine [cytosol] + phosphate [cytosol]

9. 1,5-Diaminopentane (cadaverine) export, periplasmatic
   1,5-Diaminopentane [cytosol] => 1,5-Diaminopentane [periplasm]

10. meso-2,6-Diaminoheptanedioate diffusion extracellular to periplasm
   meso-2,6-Diaminoheptanedioate [extracellular space] <=> meso-2,6-Diaminoheptanedioate [periplasm]

11. meso-2,6-Diaminoheptanedioate transport via proton symport, reversible, periplasmatic
   meso-2,6-Diaminoheptanedioate [periplasm] + H+ [periplasm] <=> meso-2,6-Diaminoheptanedioate [cytosol] + H+ [cytosol]

12. 2-Dehydro-3-deoxy-D-gluconate diffusion extracellular to periplasm
   2-Dehydro-3-deoxy-D-gluconate [extracellular space] <=> 2-Dehydro-3-deoxy-D-gluconate [periplasm]

13. 2-dehydro-3-deoxy-D-gluconate transport via proton symport, reversible, periplasmatic
   2-Dehydro-3-deoxy-D-gluconate [periplasm] + H+ [periplasm] <=> 2-Dehydro-3-deoxy-D-gluconate [cytosol] + H+ [cytosol]

14. (3,4-dihydroxyphenyl)acetate diffusion extracellular to periplasm
   (3,4-dihydroxyphenyl)acetate [extracellular space] <=> (3,4-dihydroxyphenyl)acetate [periplasm]

15. (3,4-dihydroxyphenyl)acetate transport in via proton symport reversible, periplasmatic
   (3,4-dihydroxyphenyl)acetate [periplasm] + H+ [periplasm] <=> (3,4-dihydroxyphenyl)acetate [cytosol] + H+ [cytosol]

16. 3-Hydroxyphenylacetate diffusion extracellular to periplasm
   3-Hydroxyphenylacetate [extracellular space] <=> 3-Hydroxyphenylacetate [periplasm]

17. 3-Hydroxyphenylacetate transport in via proton symport reversible, periplasmatic
   3-Hydroxyphenylacetate [periplasm] + H+ [periplasm] <=> 3-Hydroxyphenylacetate [cytosol] + H+ [cytosol]

18. 4-Aminobutanoate diffusion extracellular to periplasm
   4-Aminobutanoate [extracellular space] <=> 4-Aminobutanoate [periplasm]

19. Transport of 4-Aminobutyrate  via Proton Symport, Reversible, periplasmatic
   4-Aminobutanoate [periplasm] + H+ [periplasm] <=> 4-Aminobutanoate [cytosol] + H+ [cytosol]

20. 4-Aminobenzoate diffusion extracellular to periplasm
   4-Aminobenzoate [extracellular space] <=> 4-Aminobenzoate [periplasm]

21. (4-hydroxyphenyl)acetaldehyde diffusion extracellular to periplasm
   (4-hydroxyphenyl)acetaldehyde [extracellular space] <=> (4-hydroxyphenyl)acetaldehyde [periplasm]

22. (4-hydroxyphenyl)acetaldehyde transport in via proton symport reversible, periplasmatic
   (4-hydroxyphenyl)acetaldehyde [periplasm] + H+ [periplasm] <=> (4-hydroxyphenyl)acetaldehyde [cytosol] + H+ [cytosol]

23. 5-aminosalicylic acid (Mesalamine) diffusion extracellular to periplasm
   5-Aminosalicylic Acid (Mesalamine) [extracellular space] <=> 5-Aminosalicylic Acid (Mesalamine) [periplasm]

24. 5-aminosalicylic acid permease, periplasmatic
   5-Aminosalicylic Acid (Mesalamine) [periplasm] <=> 5-Aminosalicylic Acid (Mesalamine) [cytosol]

25. 5-Fluorouracil diffusion extracellular to periplasm
   5-Fluorouracil [extracellular space] <=> 5-Fluorouracil [periplasm]

26. 5-Fluorouracil transport via Faciliated Diffusion, periplasmatic
   5-Fluorouracil [periplasm] <=> 5-Fluorouracil [cytosol]

27. 7-Aminoclonazepam diffusion extracellular to periplasm
   7-Aminoclonazepam [extracellular space] <=> 7-Aminoclonazepam [periplasm]

28. N-Acetyl-5-Aminosalicylic Acid permease, periplasmatic
   N-Acetyl-5-Aminosalicylic Acid [cytosol] <=> N-Acetyl-5-Aminosalicylic Acid [periplasm]

29. N-Acetyl-5-Aminosalicylic Acid diffusion extracellular to periplasm
   N-Acetyl-5-Aminosalicylic Acid [extracellular space] <=> N-Acetyl-5-Aminosalicylic Acid [periplasm]

30. acetaldehyde diffusion extracellular to periplasm
   Acetaldehyde [extracellular space] <=> Acetaldehyde [periplasm]

31. Acetaldehyde Reversible Transport, periplasmatic
   Acetaldehyde [periplasm] <=> Acetaldehyde [cytosol]

32. N-acetyl-D-glucosamine diffusion extracellular to periplasm
   N-acetyl-D-glucosamine [extracellular space] <=> N-acetyl-D-glucosamine [periplasm]

33. N-acetylglucosamine transport via proton symport irreversible, periplasmatic
   N-acetyl-D-glucosamine [periplasm] + H+ [periplasm] => N-acetyl-D-glucosamine [cytosol] + H+ [cytosol]

34. N-Acetyl-D-glucosamine transport via PEP:Pyr PTS, periplasmatic
   N-acetyl-D-glucosamine [periplasm] + Phosphoenolpyruvate [cytosol] => N-acetyl-D-glucosamine 6-phosphate(2-) [cytosol] + Pyruvate [cytosol]

35. Transport of Pyruvate Reversible via Proton Symport, periplasmatic
   H+ [periplasm] + Pyruvate [periplasm] <=> H+ [cytosol] + Pyruvate [cytosol]

36. N-Acetylisoniazid permease, periplasmatic
   N-Acetylisoniazid [cytosol] <=> N-Acetylisoniazid [periplasm]

37. N-Acetylisoniazid diffusion extracellular to periplasm
   N-Acetylisoniazid [extracellular space] <=> N-Acetylisoniazid [periplasm]

38. N-acetylneuraminate diffusion extracellular to periplasm
   N-acetylneuraminate [extracellular space] <=> N-acetylneuraminate [periplasm]

39. N-acetylneuraminic acid uptake via ABC transporter, periplasmatic
   N-acetylneuraminate [periplasm] + ATP [cytosol] + H2O [cytosol] => N-acetylneuraminate [cytosol] + ADP [cytosol] + H+ [cytosol] + phosphate [cytosol]

40. acetate diffusion extracellular to periplasm
   Acetate [extracellular space] <=> Acetate [periplasm]

41. acetate transporter, periplasmatic
   Acetate [periplasm] <=> Acetate [cytosol]

42. Adenine diffusion extracellular to periplasm
   Adenine [extracellular space] <=> Adenine [periplasm]

43. Adenosine diffusion extracellular to periplasm
   Adenosine [extracellular space] <=> Adenosine [periplasm]

44. Adenosine Transport Cnt3, periplasmatic
   Adenosine [periplasm] + H+ [periplasm] <=> Adenosine [cytosol] + H+ [cytosol]

45. Adenosylcobalamin diffusion extracellular to periplasm
   Adenosylcobalamin [extracellular space] <=> Adenosylcobalamin [periplasm]

46. Adenosylcobalamin transport via ABC system, periplasmatic
   Adenosylcobalamin [periplasm] + ATP [cytosol] + H2O [cytosol] => Adenosylcobalamin [cytosol] + ADP [cytosol] + H+ [cytosol] + phosphate [cytosol]

47. Release of B12 by SIMPle Diffusion, periplasmatic
   Adenosylcobalamin [cytosol] => Adenosylcobalamin [periplasm]

48. 2-Oxoglutarate diffusion extracellular to periplasm
   2-Oxoglutarate [extracellular space] <=> 2-Oxoglutarate [periplasm]

49. 2-oxoglutarate reversible transport via symport, periplasmatic
   2-Oxoglutarate [periplasm] + H+ [periplasm] <=> 2-Oxoglutarate [cytosol] + H+ [cytosol]

50. L-alanyl-L-aspartate diffusion extracellular to periplasm
   L-alanyl-L-aspartate [extracellular space] <=> L-alanyl-L-aspartate [periplasm]

51. L-alanyl-L-aspartate transport via ABC system, periplasmatic
   L-alanyl-L-aspartate [periplasm] + ATP [cytosol] + H2O [cytosol] => ADP [cytosol] + L-alanyl-L-aspartate [cytosol] + H+ [cytosol] + phosphate [cytosol]

52. L-alanyl-L-glutamine diffusion extracellular to periplasm
   L-alanyl-L-glutamine [extracellular space] <=> L-alanyl-L-glutamine [periplasm]

53. L-alanyl-L-glutamine transport via ABC system, periplasmatic
   L-alanyl-L-glutamine [periplasm] + ATP [cytosol] + H2O [cytosol] => ADP [cytosol] + L-alanyl-L-glutamine [cytosol] + H+ [cytosol] + phosphate [cytosol]

54. L-alanyl-L-glutamate diffusion extracellular to periplasm
   L-alanyl-L-glutamate [extracellular space] <=> L-alanyl-L-glutamate [periplasm]

55. L-alanyl-L-glutamate transport via ABC system, periplasmatic
   L-alanyl-L-glutamate [periplasm] + ATP [cytosol] + H2O [cytosol] => ADP [cytosol] + L-alanyl-L-glutamate [cytosol] + H+ [cytosol] + phosphate [cytosol]

56. L-alanylglycine diffusion extracellular to periplasm
   L-alanylglycine [extracellular space] <=> L-alanylglycine [periplasm]

57. L-alanylglycine transport via ABC system, periplasmatic
   L-alanylglycine [periplasm] + ATP [cytosol] + H2O [cytosol] => ADP [cytosol] + L-alanylglycine [cytosol] + H+ [cytosol] + phosphate [cytosol]

58. L-alanyl-L-histidine diffusion extracellular to periplasm
   L-alanyl-L-histidine [extracellular space] <=> L-alanyl-L-histidine [periplasm]

59. L-alanyl-L-histidine transport via ABC system, periplasmatic
   L-alanyl-L-histidine [periplasm] + ATP [cytosol] + H2O [cytosol] => ADP [cytosol] + L-alanyl-L-histidine [cytosol] + H+ [cytosol] + phosphate [cytosol]

60. L-alanyl-L-leucine diffusion extracellular to periplasm
   L-alanyl-L-leucine [extracellular space] <=> L-alanyl-L-leucine [periplasm]

61. L-alanyl-L-leucine transport via ABC system, periplasmatic
   L-alanyl-L-leucine [periplasm] + ATP [cytosol] + H2O [cytosol] => ADP [cytosol] + L-alanyl-L-leucine [cytosol] + H+ [cytosol] + phosphate [cytosol]

62. L-alanyl-L-threonine diffusion extracellular to periplasm
   L-alanyl-L-threonine [extracellular space] <=> L-alanyl-L-threonine [periplasm]

63. L-alanyl-L-threonine transport via ABC system, periplasmatic
   L-alanyl-L-threonine [periplasm] + ATP [cytosol] + H2O [cytosol] => ADP [cytosol] + L-alanyl-L-threonine [cytosol] + H+ [cytosol] + phosphate [cytosol]

64. D-alanine diffusion extracellular to periplasm
   D-alanine [extracellular space] <=> D-alanine [periplasm]

65. D-Alanine Transport via Proton Symport, periplasmatic
   D-alanine [periplasm] + H+ [periplasm] <=> D-alanine [cytosol] + H+ [cytosol]

66. L-alanine diffusion extracellular to periplasm
   L-alanine [extracellular space] <=> L-alanine [periplasm]

67. L-Alanine Reversible Transport via Proton Symport, periplasmatic
   L-alanine [periplasm] + H+ [periplasm] <=> L-alanine [cytosol] + H+ [cytosol]

68. 7-Amino Nitrozepam diffusion extracellular to periplasm
   7-Amino Nitrozepam [extracellular space] <=> 7-Amino Nitrozepam [periplasm]

69. Arabinotriose diffusion extracellular to periplasm
   Arabinotriose [extracellular space] <=> Arabinotriose [periplasm]

70. L-arabinose diffusion extracellular to periplasm
   L-arabinose [extracellular space] <=> L-arabinose [periplasm]

71. L-arabinose transport via ABC system, periplasmatic, EC 3.6.3.17
   L-arabinose [periplasm] + ATP [cytosol] + H2O [cytosol] => ADP [cytosol] + L-arabinose [cytosol] + H+ [cytosol] + phosphate [cytosol]

72. Arbutin diffusion extracellular to periplasm
   Arbutin [extracellular space] <=> Arbutin [periplasm]

73. arbutin transport via PEP:Pyr PTS, periplasmatic
   Arbutin [periplasm] + Phosphoenolpyruvate [cytosol] => Arbutin 6-phosphate [cytosol] + Pyruvate [cytosol]

74. L-arginine diffusion extracellular to periplasm
   L-arginine [extracellular space] <=> L-arginine [periplasm]

75. L-arginine transport via ABC system, periplasmatic, EC 3.6.3.21
   L-arginine [periplasm] + ATP [cytosol] + H2O [cytosol] => ADP [cytosol] + L-arginine [cytosol] + H+ [cytosol] + phosphate [cytosol]

76. Y+Lat2 Utilized Transport, periplasmatic
   L-arginine [periplasm] + Ornithine [cytosol] <=> L-arginine [cytosol] + Ornithine [periplasm]

77. ornithine transport via ABC system, periplasmatic, EC 3.6.3.21
   ATP [cytosol] + H2O [cytosol] + Ornithine [periplasm] => ADP [cytosol] + H+ [cytosol] + Ornithine [cytosol] + phosphate [cytosol]

78. orntithine reversible transport in via proton symport, periplasmatic
   H+ [periplasm] + Ornithine [periplasm] <=> H+ [cytosol] + Ornithine [cytosol]

79. putrescine/ornithine antiporter, periplasmatic
   Ornithine [cytosol] + Putrescine [periplasm] <=> Ornithine [periplasm] + Putrescine [cytosol]

80. Ornithine diffusion extracellular to periplasm
   Ornithine [extracellular space] <=> Ornithine [periplasm]

81. L-aspartate diffusion extracellular to periplasm
   L-aspartate [extracellular space] <=> L-aspartate [periplasm]

82. L-aspartate transport via ABC system, periplasmatic, EC 3.6.3.21
   L-aspartate [periplasm] + ATP [cytosol] + H2O [cytosol] => ADP [cytosol] + L-aspartate [cytosol] + H+ [cytosol] + phosphate [cytosol]

83. Aspartate transport via proton symport (2 H) irreversible, periplasmatic
   L-aspartate [periplasm] + 2 H+ [periplasm] => L-aspartate [cytosol] + 2 H+ [cytosol]

84. L-asparate transport via proton symport (3 H), periplasmatic
   L-aspartate [periplasm] + 3 H+ [periplasm] => L-aspartate [cytosol] + 3 H+ [cytosol]

85. (R)-3-hydroxybutyrate diffusion extracellular to periplasm
   (R)-3-hydroxybutyrate [extracellular space] <=> (R)-3-hydroxybutyrate [periplasm]

86. Transport of (R)-3-hydroxybutanoate [extraorganism-cytosol](passive), periplasmatic
   (R)-3-hydroxybutyrate [periplasm] <=> (R)-3-hydroxybutyrate [cytosol]

87. Benzamide transport via proton symport, periplasm
   Benzamide [periplasm] + H+ [periplasm] <=> Benzamide [cytosol] + H+ [cytosol]

88. beta-glucuronidase reaction product export Benzoate, periplasmatic
   benzoate [cytosol] => benzoate [periplasm]

89. benzoate diffusion extracellular to periplasm
   benzoate [extracellular space] <=> benzoate [periplasm]

90. chenodeoxycholate diffusion extracellular to periplasm
   chenodeoxycholate [extracellular space] <=> chenodeoxycholate [periplasm]

91. calcium(2+) diffusion extracellular to periplasm, EC 3.6.3.8
   calcium(2+) [extracellular space] <=> calcium(2+) [periplasm]

92. Calcium transport via proton antiport, irreversible, periplasmatic
   calcium(2+) [periplasm] + H+ [cytosol] => calcium(2+) [cytosol] + H+ [periplasm]

93. Cob(I)alamin diffusion extracellular to periplasm
   Cob(I)alamin [extracellular space] <=> Cob(I)alamin [periplasm]

94. Cob(1)alamin transport via ABC system, periplasmatic, EC 3.6.3.33
   ATP [cytosol] + Cob(I)alamin [periplasm] + H2O [cytosol] => ADP [cytosol] + Cob(I)alamin [cytosol] + H+ [cytosol] + phosphate [cytosol]

95. Cobalamin secretion, periplasmatic
   Cob(I)alamin [cytosol] => Cob(I)alamin [periplasm]

96. Cob(II)alamin diffusion extracellular to periplasm
   Cob(II)alamin [extracellular space] <=> Cob(II)alamin [periplasm]

97. Cob(II)alamin transport via ABC system, periplasmatic
   ATP [cytosol] + Cob(II)alamin [periplasm] + H2O [cytosol] => ADP [cytosol] + Cob(II)alamin [cytosol] + H+ [cytosol] + phosphate [cytosol]

98. cadmium transport out via ABC system, periplasmatic
   ATP [cytosol] + Cadmium [cytosol] + H2O [cytosol] => ADP [cytosol] + Cadmium [periplasm] + H+ [cytosol] + phosphate [cytosol]

99. Cadmium diffusion extracellular to periplasm
   Cadmium [extracellular space] <=> Cadmium [periplasm]

100. L-cysteinylglycine diffusion extracellular to periplasm
   L-cysteinylglycine [extracellular space] <=> L-cysteinylglycine [periplasm]

101. L-cysteinylglycine transport via ABC system, periplasmatic
   ATP [cytosol] + L-cysteinylglycine [periplasm] + H2O [cytosol] => ADP [cytosol] + L-cysteinylglycine [cytosol] + H+ [cytosol] + phosphate [cytosol]

102. Chloramphenicol diffusion extracellular to periplasm
   Chloramphenicol [extracellular space] <=> Chloramphenicol [periplasm]

103. Cholate diffusion extracellular to periplasm
   Cholate [extracellular space] <=> Cholate [periplasm]

104. Citrate diffusion extracellular to periplasm
   Citrate [extracellular space] <=> Citrate [periplasm]

105. citrate transport in via proton symport, periplasmatic
   Citrate [periplasm] + H+ [periplasm] => Citrate [cytosol] + H+ [cytosol]

106. Citrate transport via succinate antiport, periplasmatic
   Citrate [periplasm] + Succinate [cytosol] <=> Citrate [cytosol] + Succinate [periplasm]

107. succinate transport via proton symport (2 H), periplasmatic
   2 H+ [periplasm] + Succinate [periplasm] => 2 H+ [cytosol] + Succinate [cytosol]

108. Succinate transport via diffusion, periplasmatic
   Succinate [cytosol] <=> Succinate [periplasm]

109. Succintate transport via proton symport (3 H), periplasmatic
   3 H+ [periplasm] + Succinate [periplasm] => 3 H+ [cytosol] + Succinate [cytosol]

110. Succinate diffusion extracellular to periplasm
   Succinate [extracellular space] <=> Succinate [periplasm]

111. Chloride diffusion extracellular to periplasm
   Chloride [extracellular space] <=> Chloride [periplasm]

112. Major Facilitator(MFS) TCDB:2.A.1.14.6, periplasmatic
   Chloride [periplasm] <=> Chloride [cytosol]

113. carbon dioxide diffusion extracellular to periplasm
   CO2 [extracellular space] <=> CO2 [periplasm]

114. CO2 Transporter via Diffusion, periplasmatic
   CO2 [periplasm] <=> CO2 [cytosol]

115. Co2+ diffusion extracellular to periplasm
   Co2+ [extracellular space] <=> Co2+ [periplasm]

116. cobalt transport in/out via permease (no H+), periplasmatic
   Co2+ [cytosol] <=> Co2+ [periplasm]

117. L-Carnitine diffusion extracellular to periplasm
   L-Carnitine [extracellular space] <=> L-Carnitine [periplasm]

118. Carnitine/butyrobetaine antiporter, periplasmatic
   L-Carnitine [periplasm] + gamma-butyrobetaine [cytosol] <=> L-Carnitine [cytosol] + gamma-butyrobetaine [periplasm]

119. gamma-butyrobetaine diffusion extracellular to periplasm
   gamma-butyrobetaine [extracellular space] <=> gamma-butyrobetaine [periplasm]

120. cytosine diffusion extracellular to periplasm
   cytosine [extracellular space] <=> cytosine [periplasm]

121. cytosine transport in via proton symport, periplasmatic
   cytosine [periplasm] + H+ [periplasm] => cytosine [cytosol] + H+ [cytosol]

122. crotonobetaine diffusion extracellular to periplasm
   crotonobetaine [extracellular space] <=> crotonobetaine [periplasm]

123. Crotonobetaine transport, periplasmatic
   crotonobetaine [cytosol] => crotonobetaine [periplasm]

124. Cu2+ diffusion extracellular to periplasm
   Cu2+ [extracellular space] <=> Cu2+ [periplasm]

125. Copper transport via ABC system, periplasmatic
   ATP [cytosol] + Cu2+ [periplasm] + H2O [cytosol] => ADP [cytosol] + Cu2+ [cytosol] + H+ [cytosol] + phosphate [cytosol]

126. Copper export via ATPase, periplasmatic
   ATP [cytosol] + Cu2+ [cytosol] + H2O [cytosol] => ADP [cytosol] + Cu2+ [periplasm] + H+ [cytosol] + phosphate [cytosol]

127. L-cysteine diffusion extracellular to periplasm
   L-cysteine [extracellular space] <=> L-cysteine [periplasm]

128. L-cysteine reversible transport via proton symport, periplasmatic
   L-cysteine [periplasm] + H+ [periplasm] <=> L-cysteine [cytosol] + H+ [cytosol]

129. Cytidine diffusion extracellular to periplasm
   Cytidine [extracellular space] <=> Cytidine [periplasm]

130. Cytidine Transport in via Proton Symport, Reversible, periplasmatic
   Cytidine [periplasm] + H+ [periplasm] <=> Cytidine [cytosol] + H+ [cytosol]

131. Clonazepam diffusion extracellular to periplasm
   Clonazepam [extracellular space] <=> Clonazepam [periplasm]

132. 2-deoxyadenosine diffusion extracellular to periplasm
   2-deoxyadenosine [extracellular space] <=> 2-deoxyadenosine [periplasm]

133. deoxyadenosine transport in via proton symport reversible, periplasmatic
   2-deoxyadenosine [periplasm] + H+ [periplasm] <=> 2-deoxyadenosine [cytosol] + H+ [cytosol]

134. deoxycholic acid diffusion extracellular to periplasm
   deoxycholic acid [extracellular space] <=> deoxycholic acid [periplasm]

135. Deoxycytidine diffusion extracellular to periplasm
   Deoxycytidine [extracellular space] <=> Deoxycytidine [periplasm]

136. deoxycytidine transport in via proton symport reversible, periplasmatic
   Deoxycytidine [periplasm] + H+ [periplasm] <=> Deoxycytidine [cytosol] + H+ [cytosol]

137. Gemcitabine diffusion extracellular to periplasm
   Gemcitabine [extracellular space] <=> Gemcitabine [periplasm]

138. Cytidine Deaminase (Gemcitabine), periplasmatic
   Gemcitabine + H2O + H+ => 2,2-Difluorodeoxyuridine + Ammonium  (periplasm)

139. 2,2-Difluorodeoxyuridine diffusion extracellular to periplasm
   2,2-Difluorodeoxyuridine [extracellular space] <=> 2,2-Difluorodeoxyuridine [periplasm]

140. glycochenodeoxycholate diffusion extracellular to periplasm
   glycochenodeoxycholate [extracellular space] <=> glycochenodeoxycholate [periplasm]

141. Deoxyguanosine diffusion extracellular to periplasm
   Deoxyguanosine [extracellular space] <=> Deoxyguanosine [periplasm]

142. deoxyguanosine transport in via proton symport, periplasmatic
   Deoxyguanosine [periplasm] + H+ [periplasm] => Deoxyguanosine [cytosol] + H+ [cytosol]

143. 5,6-Dihydro-5-fluorouracil diffusion extracellular to periplasm
   5,6-Dihydro-5-fluorouracil [extracellular space] <=> 5,6-Dihydro-5-fluorouracil [periplasm]

144. 5,6-Dihydro 5-Fluoro Uracil Transport via Faciliated Diffusion, periplasmatic
   5,6-Dihydro-5-fluorouracil [periplasm] <=> 5,6-Dihydro-5-fluorouracil [cytosol]

145. Deoxyinosine diffusion extracellular to periplasm
   Deoxyinosine [extracellular space] <=> Deoxyinosine [periplasm]

146. deoxyinosine transport in via proton symport, periplasmatic
   Deoxyinosine [periplasm] + H+ [periplasm] => Deoxyinosine [cytosol] + H+ [cytosol]

147. 2-deoxy-D-ribose diffusion extracellular to periplasm
   2-deoxy-D-ribose [extracellular space] <=> 2-deoxy-D-ribose [periplasm]

148. Deoxyribose transport via ABC system, periplasmatic
   ATP [cytosol] + 2-deoxy-D-ribose [periplasm] + H2O [cytosol] => ADP [cytosol] + 2-deoxy-D-ribose [cytosol] + H+ [cytosol] + phosphate [cytosol]

149. Deoxyuridine diffusion extracellular to periplasm
   Deoxyuridine [extracellular space] <=> Deoxyuridine [periplasm]

150. deoxyuridine transport in via proton symport, periplasmatic
   Deoxyuridine [periplasm] + H+ [periplasm] => Deoxyuridine [cytosol] + H+ [cytosol]

151. etha[c] diffusion extracellular to periplasm
   Ethanolamine [extracellular space] <=> Ethanolamine [periplasm]

152. Ethanolamine transport in via proton symport, periplasmatic
   Ethanolamine [periplasm] + H+ [periplasm] => Ethanolamine [cytosol] + H+ [cytosol]

153. ethanol diffusion extracellular to periplasm
   Ethanol [extracellular space] <=> Ethanol [periplasm]

154. ethanol reversible transport via proton symport, periplasmatic
   Ethanol [periplasm] + H+ [periplasm] <=> Ethanol [cytosol] + H+ [cytosol]

155. 5-Fluorocytosine diffusion extracellular to periplasm
   5-Fluorocytosine [extracellular space] <=> 5-Fluorocytosine [periplasm]

156. 5-fluorocytosine transport via Faciliated Diffusion, periplasmatic
   5-Fluorocytosine [periplasm] <=> 5-Fluorocytosine [cytosol]

157. Fe2+ diffusion extracellular to periplasm
   Fe2+ [extracellular space] <=> Fe2+ [periplasm]

158. iron (II) transport via ABC system, periplasmatic
   ATP [cytosol] + Fe2+ [periplasm] + H2O [cytosol] => ADP [cytosol] + Fe2+ [cytosol] + H+ [cytosol] + phosphate [cytosol]

159. Fe3+ diffusion extracellular to periplasm
   Fe3+ [extracellular space] <=> Fe3+ [periplasm]

160. iron (III) transport via ABC system, periplasmatic, EC 3.6.3.30
   ATP [cytosol] + Fe3+ [periplasm] + H2O [cytosol] => ADP [cytosol] + Fe3+ [cytosol] + H+ [cytosol] + phosphate [cytosol]

161. Ferrichrome diffusion extracellular to periplasm
   Ferrichrome [extracellular space] <=> Ferrichrome [periplasm]

162. Ferrichrome transport via ABC module, periplasmatic, EC 3.6.3.34
   ATP [cytosol] + Ferrichrome [periplasm] + H2O [cytosol] => ADP [cytosol] + Ferrichrome [cytosol] + H+ [cytosol] + phosphate [cytosol]

163. Folate diffusion extracellular to periplasm
   Folate [extracellular space] <=> Folate [periplasm]

164. FOLt, periplasmatic
   Folate [periplasm] + H+ [periplasm] <=> Folate [cytosol] + H+ [cytosol]

165. Formate diffusion extracellular to periplasm
   Formate [extracellular space] <=> Formate [periplasm]

166. formate transport in via proton symport, periplasmatic
   Formate [periplasm] + H+ [periplasm] <=> Formate [cytosol] + H+ [cytosol]

167. D-Fructose diffusion extracellular to periplasm
   D-Fructose [extracellular space] <=> D-Fructose [periplasm]

168. D-fructose transport via PEP:Pyr PTS, periplasmatic
   D-Fructose [periplasm] + Phosphoenolpyruvate [cytosol] => D-Fructose 1-phosphate [cytosol] + Pyruvate [cytosol]

169. L-Fucose 1-phosphate diffusion extracellular to periplasm
   L-Fucose 1-phosphate [extracellular space] <=> L-Fucose 1-phosphate [periplasm]

170. Fucose 1-phosphate transport via phosphate antiport, periplasmatic
   L-Fucose 1-phosphate [periplasm] + 2 phosphate [cytosol] <=> L-Fucose 1-phosphate [cytosol] + 2 phosphate [periplasm]

171. L-fucose diffusion extracellular to periplasm
   L-fucose [extracellular space] <=> L-fucose [periplasm]

172. L-fucose transport via proton symport (2 per proton), periplasmatic
   2 L-fucose [periplasm] + H+ [periplasm] <=> 2 L-fucose [cytosol] + H+ [cytosol]

173. Fumarate diffusion extracellular to periplasm
   Fumarate [extracellular space] <=> Fumarate [periplasm]

174. Fumarate transport via proton symport (2 H), periplasmatic
   Fumarate [periplasm] + 2 H+ [periplasm] => Fumarate [cytosol] + 2 H+ [cytosol]

175. fumarate reversible transport via symport, periplasmatic
   Fumarate [periplasm] + H+ [periplasm] <=> Fumarate [cytosol] + H+ [cytosol]

176. D-Glucose 6-phosphate diffusion extracellular to periplasm
   D-Glucose 6-phosphate [extracellular space] <=> D-Glucose 6-phosphate [periplasm]

177. Glucose-6-phosphate transport via phosphate antiport, periplasmatic
   D-Glucose 6-phosphate [periplasm] + 2 phosphate [cytosol] => D-Glucose 6-phosphate [cytosol] + 2 phosphate [periplasm]

178. D-Galactonate diffusion extracellular to periplasm
   D-Galactonate [extracellular space] <=> D-Galactonate [periplasm]

179. D-galactonate transport via proton symport, reversible, periplasmatic
   D-Galactonate [periplasm] + H+ [periplasm] <=> D-Galactonate [cytosol] + H+ [cytosol]

180. D-Galactarate diffusion extracellular to periplasm
   D-Galactarate [extracellular space] <=> D-Galactarate [periplasm]

181. galactarate transport in via proton symport, periplasmatic
   D-Galactarate [periplasm] + H+ [periplasm] <=> D-Galactarate [cytosol] + H+ [cytosol]

182. galactitol diffusion extracellular to periplasm
   galactitol [extracellular space] <=> galactitol [periplasm]

183. Galactitol transport via PEP:Pyr PTS, periplasmatic
   galactitol [periplasm] + Phosphoenolpyruvate [cytosol] => Galactitol 1-phosphate [cytosol] + Pyruvate [cytosol]

184. galacturonate transport in via proton symport, periplasmatic
   D-Galacturonate [cytosol] + H+ [cytosol] <=> D-Galacturonate [periplasm] + H+ [periplasm]

185. D-Galacturonate diffusion extracellular to periplasm
   D-Galacturonate [extracellular space] <=> D-Galacturonate [periplasm]

186. D-Galactose diffusion extracellular to periplasm
   D-Galactose [extracellular space] <=> D-Galactose [periplasm]

187. D-galactose transport via ABC system, periplasmatic, EC 3.6.3.17
   ATP [cytosol] + D-Galactose [periplasm] + H2O [cytosol] => ADP [cytosol] + D-Galactose [cytosol] + H+ [cytosol] + phosphate [cytosol]

188. D-Galactose Transport via Proton Symport, periplasmatic
   D-Galactose [periplasm] + 2 H+ [periplasm] <=> D-Galactose [cytosol] + 2 H+ [cytosol]

189. D-Glucosamine diffusion extracellular to periplasm
   D-Glucosamine [extracellular space] <=> D-Glucosamine [periplasm]

190. D-glucosamine transport via PEP:Pyr PTS, periplasmatic
   D-Glucosamine [periplasm] + Phosphoenolpyruvate [cytosol] => D-Glucosamine 6-phosphate [cytosol] + Pyruvate [cytosol]

191. glucosamine transport (proton symport), periplasmatic
   D-Glucosamine [periplasm] + H+ [periplasm] <=> D-Glucosamine [cytosol] + H+ [cytosol]

192. gamma-butyrobetaine transport, periplasmatic
   gamma-butyrobetaine [cytosol] => gamma-butyrobetaine [periplasm]

193. glycolaldehyde diffusion extracellular to periplasm
   glycolaldehyde [extracellular space] <=> glycolaldehyde [periplasm]

194. Glycoaldehydye reversible transport, periplasmatic
   glycolaldehyde [periplasm] <=> glycolaldehyde [cytosol]

195. Glycocholate diffusion extracellular to periplasm
   glycocholate [extracellular space] <=> glycocholate [periplasm]

196. D-gluconate diffusion extracellular to periplasm
   D-gluconate [extracellular space] <=> D-gluconate [periplasm]

197. D-gluconate transport via proton symport, reversible, periplasmatic
   D-gluconate [periplasm] + H+ [periplasm] <=> D-gluconate [cytosol] + H+ [cytosol]

198. D-glucarate(2-) diffusion extracellular to periplasm
   D-glucarate(2-) [extracellular space] <=> D-glucarate(2-) [periplasm]

199. glucarate transport in via proton symport, periplasmatic
   D-glucarate(2-) [periplasm] + H+ [periplasm] <=> D-glucarate(2-) [cytosol] + H+ [cytosol]

200. D-glucuronate diffusion extracellular to periplasm
   D-glucuronate [extracellular space] <=> D-glucuronate [periplasm]

201. glucuronate transport in via proton symport, periplasmatic
   D-glucuronate [periplasm] + H+ [periplasm] <=> D-glucuronate [cytosol] + H+ [cytosol]

202. D-glucose diffusion extracellular to periplasm
   D-glucose [extracellular space] <=> D-glucose [periplasm]

203. D-glucose transport via ABC system, periplasmatic, EC 3.6.3.17
   ATP [cytosol] + D-glucose [periplasm] + H2O [cytosol] => ADP [cytosol] + D-glucose [cytosol] + H+ [cytosol] + phosphate [cytosol]

204. D-glucose transport via PEP:Pyr PTS, periplasmatic
   D-glucose [periplasm] + Phosphoenolpyruvate [cytosol] => D-Glucose 6-phosphate [cytosol] + Pyruvate [cytosol]

205. D-glucose transport in via proton symport, periplasmatic
   D-glucose [periplasm] + H+ [periplasm] => D-glucose [cytosol] + H+ [cytosol]

206. L-glutamine diffusion extracellular to periplasm
   L-glutamine [extracellular space] <=> L-glutamine [periplasm]

207. L-glutamine transport via ABC system, periplasmatic, EC 3.6.3.21
   ATP [cytosol] + L-glutamine [periplasm] + H2O [cytosol] => ADP [cytosol] + L-glutamine [cytosol] + H+ [cytosol] + phosphate [cytosol]

208. L-glutamate diffusion extracellular to periplasm
   L-glutamate [extracellular space] <=> L-glutamate [periplasm]

209. L-glutamate transport via ABC system, periplasmatic, EC 3.6.3.21
   ATP [cytosol] + L-glutamate [periplasm] + H2O [cytosol] => ADP [cytosol] + L-glutamate [cytosol] + H+ [cytosol] + phosphate [cytosol]

210. L-glutamate transport via proton symport, reversible, periplasmatic
   L-glutamate [periplasm] + H+ [periplasm] <=> L-glutamate [cytosol] + H+ [cytosol]